One subsystem of KBase model GCF_000699505.1, a genome-scale metabolic model of Rhodoluna lacicola: 3 reactions and 5 genes.
The model file names no subsystems; reactions are grouped by the subsystem or pathway that their identifiers have in BiGG, VMH, KEGG or MetaCyc, so a group may be only a fragment of its pathway.

- H2O + Cys-Gly ⇌ Glycine + L-Cysteine in the cytosol. L-cysteinylglycine dipeptidase (EC 3.4.11.1, 3.4.11.2, 3.4.11.23), encoded by (RHOLA_RS06060 and RHOLA_RS03285) or RHOLA_RS03360 or RHOLA_RS02835. KEGG R00899.
- L-Glutamate + Cys-Gly → H2O + GSH in the cytosol. glutathione gamma-glutamylaminopeptidase (EC 2.3.2.2, 3.4.19.13), no gene assigned. KEGG R00494.
- H2O2 + 2 GSH → 2 H2O + Oxidized glutathione in the cytosol. Glutathione:hydrogen-peroxide oxidoreductase (EC 1.11.1.9), encoded by RHOLA_RS02750. KEGG R00274.

Genes: RHOLA_RS06060, RHOLA_RS03285, RHOLA_RS03360, RHOLA_RS02835, RHOLA_RS02750

Subsystem: Glutathione metabolism